One subsystem of 1796620.0 (lanl/friendlyNets), a genome-scale metabolic model of Acutalibacter muris: 24 reactions and 10 genes.
The model file names no subsystems; reactions are grouped by the subsystem or pathway that their identifiers have in BiGG, VMH, KEGG or MetaCyc, so a group may be only a fragment of its pathway.

reaction | equation | compartment | EC | gene rule | PMID
(3R)-3-Hydroxybutanoyl-[acyl-carrier-protein] hydro-lyase | (R)-3-Hydroxyoctanoyl-[acyl-carrier protein] <=> (2E)-Octenoyl-[acp] + H2O | cytosol | 2.3.1.85, 2.3.1.86, 4.2.1.58 | WP_066537236.1 | -
(3R)-3-Hydroxybutanoyl-[acyl-carrier-protein] hydro-lyase | (R)-3-Hydroxybutanoyl-[acyl-carrier protein] <=> But-2-enoyl-[acyl-carrier protein] + H2O | cytosol | 4.2.1.58 | WP_066537236.1 | -
(3R)-3-Hydroxypalmitoyl-[acyl-carrier-protein] hydro-lyase | HMA <=> (2E)-Tetradecenoyl-[acp] + H2O | cytosol | 2.3.1.85, 2.3.1.86, 4.2.1.59 | WP_066537236.1 | -
(3R)-3-Hydroxypalmitoyl-[acyl-carrier-protein]:NADP+ oxidoreductase | R-3-hydroxypalmitoyl-acyl-carrierprotein- + NADP <=> 3-oxohexadecanoyl-acp + NADPH | cytosol | 1.1.1.100, 2.3.1.85, 2.3.1.86 | WP_066541773.1 | -
(3R)-3-Hydroxydodecanoyl-[acyl-carrier-protein]:NADP+ oxidoreductase | D-3-Hydroxydodecanoyl-[acp] + NADP <=> NADPH + 3-oxododecanoyl-acp | cytosol | 1.1.1.100, 2.3.1.85, 2.3.1.86 | WP_066541773.1 | -
(3R)-3-Hydroxydecanoyl-[acyl-carrier-protein]:NADP+ oxidoreductase | (R)-3-Hydroxydecanoyl-[acyl-carrier protein] + NADP <=> 3-oxodecanoyl-acp + NADPH + H+ | cytosol | 1.1.1.100, 2.3.1.85, 2.3.1.86 | WP_066541773.1 | -
(3R)-3-Hydroxyhexanoyl-[acyl-carrier-protein]:NADP+ oxidoreductase | D-3-Hydroxyhexanoyl-[acp] + NADP <=> NADPH + 3-Oxohexanoyl-[acp] | cytosol | 1.1.1.100, 2.3.1.85, 2.3.1.86 | WP_066541773.1 | -
(3R)-3-Hydroxybutanoyl-[acyl-carrier-protein] hydro-lyase | D-3-Hydroxyhexanoyl-[acp] <=> (2E)-Hexenoyl-[acp] + H2O | cytosol | 2.3.1.85, 2.3.1.86, 4.2.1.58 | WP_066537236.1 | -
(3R)-3-Hydroxybutanoyl-[acyl-carrier protein]:NADP+ oxidoreductase | NADP + (R)-3-Hydroxybutanoyl-[acyl-carrier protein] <=> NADPH + Acetoacetyl-ACP | cytosol | 1.1.1.100, 2.3.1.85, 2.3.1.86 | WP_066541773.1 | -
Palmitate:CoA ligase (AMP-forming) | ATP + CoA + Palmitate => Palmitoyl-CoA + PPi + AMP + H+ | cytosol | 6.2.1.3 | WP_066535395.1 | -
(3R)-3-Hydroxytetradecanoyl-[acyl-carrier-protein]:NADP+ oxidoreductase | NADP + HMA <=> NADPH + 3-oxotetradecanoyl-acp | cytosol | 1.1.1.100, 2.3.1.85, 2.3.1.86 | WP_066541773.1 | -
(3R)-3-Hydroxybutanoyl-[acyl-carrier-protein] hydro-lyase | D-3-Hydroxydodecanoyl-[acp] <=> (2E)-Dodecenoyl-[acp] + H2O | cytosol | 2.3.1.85, 2.3.1.86, 4.2.1.58 | WP_066537236.1 | -
Acetyl-CoA:carbon-dioxide ligase (ADP-forming) | ATP + Acetyl-CoA + H2CO3 => ADP + Phosphate + H+ + Malonyl-CoA | cytosol | 6.4.1.2 | WP_066537239.1 or WP_066537241.1 | -
Malonyl-CoA:[acyl-carrier-protein] S-malonyltransferase | H+ + Malonyl-CoA + ACP <=> CoA + Malonyl-acyl-carrierprotein- | cytosol | 2.3.1.39, 2.3.1.85, 2.3.1.86 | WP_066537228.1 or WP_066535376.1 or WP_066535161.1 | -
butyryl-[acyl-carrier protein]:malonyl-[acyl-carrier-protein] C-acyltransferase (decarboxylating) | Butyryl-ACP + Malonyl-acyl-carrierprotein- => 3-Oxohexanoyl-[acp] + CO2 + ACP | cytosol | 2.3.1.179, 2.3.1.180, 2.3.1.41 | WP_066537231.1 | -
acetyl-CoA:[acyl-carrier-protein] S-acetyltransferase | Acetyl-CoA + ACP <=> CoA + Acetyl-ACP | cytosol | 2.3.1.179, 2.3.1.180, 2.3.1.38 | WP_066535376.1 or WP_066535161.1 | -
Acyl-[acyl-carrier-protein]:malonyl-[acyl-carrier-protein] C-acyltransferase (decarboxylating) | Acetyl-ACP + Malonyl-acyl-carrierprotein- => CO2 + Acetoacetyl-ACP + ACP | cytosol | 2.3.1.179, 2.3.1.180, 2.3.1.41 | WP_066537231.1 | -
hexanoyl-[acyl-carrier protein]:malonyl-[acyl-carrier-protein] C-acyltransferase (decarboxylating) | Hexanoyl-ACP + H+ + Malonyl-acyl-carrierprotein- => 3-oxooctanoyl-acp + CO2 + ACP | cytosol | 2.3.1.179, 2.3.1.180, 2.3.1.41 | WP_066537231.1 | -
(3R)-3-Hydroxyoctanoyl-[acyl-carrier-protein]:NADP+ oxidoreductase | NADP + (R)-3-Hydroxyoctanoyl-[acyl-carrier protein] <=> NADPH + H+ + 3-oxooctanoyl-acp | cytosol | 1.1.1.100, 2.3.1.85, 2.3.1.86 | WP_066541773.1 | -
FabH | Acetyl-CoA + Malonyl-acyl-carrierprotein- => Acetoacetyl-ACP + CoA + CO2 | cytosol | 2.3.1.180 | WP_066537222.1 | -
Decanoyl-[acyl-carrier protein]:malonyl-[acyl-carrier-protein] C-acyltransferase (decarboxylating) | Decanoyl-ACP + Malonyl-acyl-carrierprotein- => 3-oxododecanoyl-acp + CO2 + ACP | cytosol | 2.3.1.179, 2.3.1.180, 2.3.1.41 | WP_066537231.1 | -
dodecanoyl-[acyl-carrier-protein]:malonyl-[acyl-carrier-protein] C-acyltransferase (decarboxylating) | Dodecanoyl-ACP + Malonyl-acyl-carrierprotein- => 3-oxotetradecanoyl-acp + CO2 + ACP | cytosol | 2.3.1.179, 2.3.1.180, 2.3.1.41 | WP_066537231.1 | -
Tetradecanoyl-[acyl-carrier protein]:malonyl-[acyl-carrier-protein] C-acyltransferase (decarboxylating) | Myristoyl-ACP + Malonyl-acyl-carrierprotein- => CO2 + 3-oxohexadecanoyl-acp + ACP | cytosol | 2.3.1.179, 2.3.1.180, 2.3.1.41 | WP_066537231.1 | -
Octanoyl-[acyl-carrier protein]:malonyl-[acyl-carrier-protein] C-acyltransferase (decarboxylating) | Octanoyl-ACP + Malonyl-acyl-carrierprotein- => CO2 + 3-oxodecanoyl-acp + ACP | cytosol | 2.3.1.179, 2.3.1.180, 2.3.1.41 | WP_066537231.1 | -

Subsystem: Fatty acid biosynthesis